Biosynthesis of nucleotide sugars - Dyadobacter fanqingshengii
KEGG pathway dfq01250
Organism: Dyadobacter fanqingshengii (Prokaryotes > Bacteria > Bacteroidota > Dyadobacter)
Derived from the reference map by orthology, which does not show that the pathway is active here.
Class: Pathway map

## ADP-LDmanHep biosynthesis, sedoheptulose-7P => ADP-LDmanHep (module M00064, complete in this genome)
Step 1: Sedoheptulose 7-phosphate <=> D-glycero-beta-D-manno-Heptose 7-phosphate (R05645, EC 5.3.1.28). Catalysed by D-sedoheptulose 7-phosphate isomerase: lpcA (NFI81_19260).
Step 2: D-glycero-beta-D-manno-Heptose 7-phosphate => D-glycero-beta-D-manno-Heptose 1,7-bisphosphate. ATP + D-glycero-beta-D-manno-Heptose 7-phosphate <=> ADP + D-glycero-beta-D-manno-Heptose 1,7-bisphosphate (R05646, EC 2.7.1.167). Catalysed by D-glycero-beta-D-manno-heptose-7-phosphate kinase: NFI81_18475.
Step 3: D-glycero-beta-D-manno-Heptose 1,7-bisphosphate => D-glycero-beta-D-manno-Heptose 1-phosphate. D-glycero-beta-D-manno-Heptose 1,7-bisphosphate + H2O <=> D-glycero-beta-D-manno-Heptose 1-phosphate + Orthophosphate (R05647, EC 3.1.3.82). Catalysed by D-glycero-D-manno-heptose 1,7-bisphosphate phosphatase: NFI81_04420, NFI81_21435.
Step 4: D-glycero-beta-D-manno-Heptose 1-phosphate => ADP-D-glycero-beta-D-manno-heptose. ATP + D-glycero-beta-D-manno-Heptose 1-phosphate <=> Diphosphate + ADP-D-glycero-beta-D-manno-heptose (R05644, EC 2.7.7.70). Catalysed by D-glycero-beta-D-manno-heptose 1-phosphate adenylyltransferase: rfaE2 (NFI81_15580).
Step 5: ADP-D-glycero-beta-D-manno-heptose <=> ADP-L-glycero-beta-D-manno-heptose (R05176, EC 5.1.3.20). Catalysed by ADP-L-glycero-D-manno-heptose 6-epimerase: rfaD (NFI81_25650).

## CMP-KDO biosynthesis, ribulose-5P => CMP-KDO (module M00063, complete in this genome)
Step 1: D-Ribulose 5-phosphate => D-Arabinose 5-phosphate. D-Arabinose 5-phosphate <=> D-Ribulose 5-phosphate (R01530, EC 5.3.1.13). Catalysed by arabinose-5-phosphate isomerase: NFI81_20710.
Step 2: D-Arabinose 5-phosphate => 3-Deoxy-D-manno-octulosonate 8-phosphate. 3-Deoxy-D-manno-octulosonate 8-phosphate + Orthophosphate <=> Phosphoenolpyruvate + D-Arabinose 5-phosphate + H2O (R03254, EC 2.5.1.55). Catalysed by 2-dehydro-3-deoxyphosphooctonate aldolase (KDO 8-P synthase): kdsA (NFI81_19085).
Step 3: 3-Deoxy-D-manno-octulosonate 8-phosphate => 3-Deoxy-D-manno-octulosonate. 3-Deoxy-D-manno-octulosonate 8-phosphate + H2O <=> 3-Deoxy-D-manno-octulosonate + Orthophosphate (R03350, EC 3.1.3.45). Catalysed by 3-deoxy-D-manno-octulosonate 8-phosphate phosphatase (KDO 8-P phosphatase): NFI81_20950.
Step 4: 3-Deoxy-D-manno-octulosonate => CMP-3-deoxy-D-manno-octulosonate. CTP + 3-Deoxy-D-manno-octulosonate <=> Diphosphate + CMP-3-deoxy-D-manno-octulosonate (R03351, EC 2.7.7.38). Catalysed by 3-deoxy-manno-octulosonate cytidylyltransferase (CMP-KDO synthetase): kdsB (NFI81_13160).

## dTDP-L-Rha biosynthesis, Glc-1P => dTDP-L-Rha (module M00793, complete in this genome)
Step 1: D-Glucose 1-phosphate => dTDP-glucose. dTTP + D-Glucose 1-phosphate <=> Diphosphate + dTDP-glucose (R02328, EC 2.7.7.24). Catalysed by glucose-1-phosphate thymidylyltransferase: rfbA (NFI81_00375), rfbA (NFI81_24040).
Step 2: dTDP-glucose => dTDP-4-oxo-6-deoxy-D-glucose. dTDP-glucose <=> dTDP-4-oxo-6-deoxy-D-glucose + H2O (R06513, EC 4.2.1.46). Catalysed by dTDP-glucose 4,6-dehydratase: rfbB (NFI81_00380), NFI81_23545, rfbB (NFI81_24045).
Step 3: dTDP-4-oxo-6-deoxy-D-glucose <=> dTDP-4-dehydro-beta-L-rhamnose (R06514, EC 5.1.3.13). Catalysed by dTDP-4-dehydrorhamnose 3,5-epimerase: rfbC (NFI81_00385), rfbC (NFI81_23710).
Step 4: dTDP-4-dehydro-beta-L-rhamnose => dTDP-L-rhamnose. dTDP-L-rhamnose + NADP+ <=> dTDP-4-dehydro-beta-L-rhamnose + NADPH + H+ (R02777, EC 1.1.1.133). Catalysed by dTDP-4-dehydrorhamnose reductase: rfbD (NFI81_00360), NFI81_22535.

## UDP-GalNAcA biosynthesis, UDP-GlcNAc => UDP-GalNAcA (module M01036, complete in this genome)
Step 1: UDP-N-acetyl-alpha-D-glucosamine => UDP-N-acetyl-2-amino-2-deoxy-D-glucuronate. UDP-N-acetyl-alpha-D-glucosamine + 2 NAD+ + H2O <=> UDP-N-acetyl-2-amino-2-deoxy-D-glucuronate + 2 NADH + 2 H+ (R00421, EC 1.1.1.136). Catalysed by UDP-N-acetyl-D-glucosamine/UDP-N-acetyl-D-galactosamine dehydrogenase: NFI81_15355.
Step 2: UDP-N-acetyl-2-amino-2-deoxy-D-glucuronate <=> UDP-N-acetyl-D-galactosaminuronic acid (R08706, EC 5.1.3.45). Catalysed by UDP-N-acetylglucosamine/UDP-N-acetyl-alpha-D-glucosaminouronate 4-epimerase: NFI81_15360.
Step 3: From the substrate of step 1: UDP-N-acetyl-alpha-D-glucosamine <=> UDP-N-acetyl-D-galactosamine (R00418, EC 5.1.3.7). Catalysed by UDP-N-acetylglucosamine/UDP-N-acetyl-alpha-D-glucosaminouronate 4-epimerase: NFI81_15360.
Step 4: UDP-N-acetyl-D-galactosamine => UDP-N-acetyl-D-galactosaminuronic acid. UDP-N-acetyl-D-galactosamine + 2 NAD+ + H2O <=> UDP-N-acetyl-D-galactosaminuronic acid + 2 NADH + 2 H+ (R06894, EC 1.1.1.-). Catalysed by UDP-N-acetyl-D-glucosamine/UDP-N-acetyl-D-galactosamine dehydrogenase: NFI81_15355.

## UDP-Glc biosynthesis, Glc => UDP-Glc (module M00549, complete in this genome)
Step 1: alpha-D-Glucose => alpha-D-Glucose 6-phosphate. ATP + alpha-D-Glucose <=> ADP + alpha-D-Glucose 6-phosphate (R01786, EC 2.7.1.2). Catalysed by glucokinase: NFI81_03335, NFI81_18870.
Step 2: alpha-D-Glucose 6-phosphate => D-Glucose 1-phosphate. D-Glucose 1-phosphate <=> alpha-D-Glucose 6-phosphate (R00959, EC 5.4.2.2). Catalysed by phosphoglucomutase: NFI81_13685.
Step 3: D-Glucose 1-phosphate => UDP-glucose. UTP + D-Glucose 1-phosphate <=> Diphosphate + UDP-glucose (R00289, EC 2.7.7.9). Catalysed by UTP--glucose-1-phosphate uridylyltransferase: galU (NFI81_15180).

## GDP-L-Fuc biosynthesis, GDP-Man => GDP-L-Fuc (module M01016, complete in this genome)
Step 1: GDP-mannose => GDP-4-dehydro-6-deoxy-D-mannose. GDP-mannose <=> GDP-4-dehydro-6-deoxy-D-mannose + H2O (R00888, EC 4.2.1.47). Catalysed by GDPmannose 4,6-dehydratase: gmd (NFI81_18895).
Step 2: GDP-4-dehydro-6-deoxy-D-mannose => GDP-L-fucose. GDP-L-fucose + NADP+ <=> GDP-4-dehydro-6-deoxy-D-mannose + NADPH + H+ (R05692, EC 1.1.1.271). Catalysed by GDP-L-fucose synthase: NFI81_19895.

## UDP-Galf biosynthesis, UDP-Glc => UDP-Galf (module M01004, complete in this genome)
Step 1: UDP-glucose <=> UDP-alpha-D-galactose (R00291, EC 5.1.3.2). Catalysed by UDP-glucose 4-epimerase: galE (NFI81_24050).
Step 2: UDP-alpha-D-galactose <=> UDP-alpha-D-galactofuranose (R00505, EC 5.4.99.9). Catalysed by UDP-galactopyranose mutase: glf (NFI81_21780).

## UDP-MurNAc biosynthesis, Fru-6P => UDP-MurNAc (module M00995, partly present)
Step 1: D-Fructose 6-phosphate => D-Glucosamine 6-phosphate. L-Glutamine + D-Fructose 6-phosphate <=> L-Glutamate + D-Glucosamine 6-phosphate (R00768, EC 2.6.1.16). Catalysed by glutamine---fructose-6-phosphate transaminase (isomerizing): glmS (NFI81_15550).
Step 2: D-Glucosamine 6-phosphate => alpha-D-Glucosamine 1-phosphate. Reaction R02060. No gene is listed for this step.
Step 3: alpha-D-Glucosamine 1-phosphate => N-Acetyl-alpha-D-glucosamine 1-phosphate. Reaction R05332. No gene is listed for this step.
Step 4: N-Acetyl-alpha-D-glucosamine 1-phosphate => UDP-N-acetyl-alpha-D-glucosamine. Reaction R00416. No gene is listed for this step.
Step 5: UDP-N-acetyl-alpha-D-glucosamine => UDP-N-acetyl-3-(1-carboxyvinyl)-D-glucosamine. Phosphoenolpyruvate + UDP-N-acetyl-alpha-D-glucosamine <=> UDP-N-acetyl-3-(1-carboxyvinyl)-D-glucosamine + Orthophosphate (R00660, EC 2.5.1.7). Catalysed by UDP-N-acetylglucosamine 1-carboxyvinyltransferase: murA (NFI81_17025).
Step 6: UDP-N-acetyl-3-(1-carboxyvinyl)-D-glucosamine => UDP-N-acetylmuramate. UDP-N-acetylmuramate + NAD+ <=> UDP-N-acetyl-3-(1-carboxyvinyl)-D-glucosamine + NADH + H+ (R03191, EC 1.3.1.98). Catalysed by UDP-N-acetylmuramate dehydrogenase: murB (NFI81_18885). Alternatively: UDP-N-acetylmuramate + NADP+ <=> UDP-N-acetyl-3-(1-carboxyvinyl)-D-glucosamine + NADPH + H+ (R03192, EC 1.3.1.98). Catalysed by UDP-N-acetylmuramate dehydrogenase: murB.

## GDP-D-Rha4N biosynthesis, Fru-6P => GDP-D-Rha4N (module M01006, partly present)
Step 1: D-Fructose 6-phosphate <=> D-Mannose 6-phosphate. Reaction R00772. No gene is listed for this step.
Step 2: D-Mannose 6-phosphate <=> D-Mannose 1-phosphate (R01818, EC 5.4.2.8). Catalysed by phosphomannomutase: glmM (NFI81_16225).
Step 3: D-Mannose 1-phosphate => GDP-mannose. GTP + D-Mannose 1-phosphate <=> Diphosphate + GDP-mannose (R00885, EC 2.7.7.13). Catalysed by mannose-1-phosphate guanylyltransferase: NFI81_19205.
Step 4: GDP-mannose => GDP-4-dehydro-6-deoxy-D-mannose. Reaction R00888 (gmd), as in step 1 of module M01016.
Step 5: GDP-4-dehydro-6-deoxy-D-mannose => GDP-4-amino-4,6-dideoxy-alpha-D-mannose. Reaction R10460. No gene is listed for this step.

## GDP-DDmanHep biosynthesis, sedoheptulose-7P => GDP-DDmanHep (module M01028, partly present)
Step 1: Sedoheptulose 7-phosphate <=> D-glycero-alpha-D-manno-Heptose 7-phosphate (R09769, EC 5.3.1.28). Catalysed by D-sedoheptulose 7-phosphate isomerase: lpcA.
Step 2: D-glycero-alpha-D-manno-Heptose 7-phosphate => D-glycero-alpha-D-manno-Heptose 1,7-bisphosphate. Reaction R09770. No gene is listed for this step.
Step 3: D-glycero-alpha-D-manno-Heptose 1,7-bisphosphate => D-glycero-alpha-D-manno-Heptose 1-phosphate. D-glycero-alpha-D-manno-Heptose 1,7-bisphosphate + H2O <=> D-glycero-alpha-D-manno-Heptose 1-phosphate + Orthophosphate (R09771, EC 3.1.3.83). Catalysed by D-glycero-D-manno-heptose 1,7-bisphosphate phosphatase: NFI81_04420, NFI81_21435.
Step 4: D-glycero-alpha-D-manno-Heptose 1-phosphate => GDP-D-glycero-alpha-D-manno-heptose. Reaction R09772. No gene is listed for this step.

## Further reactions
  UDP-N-acetyl-alpha-D-glucosamine => UDP-2-acetamido-2,6-dideoxy-beta-L-arabino-hexos-4-ulose. UDP-N-acetyl-alpha-D-glucosamine <=> UDP-2-acetamido-2,6-dideoxy-beta-L-arabino-hexos-4-ulose + H2O (R09697, EC 4.2.1.115). Catalysed by UDP-N-acetylglucosamine 4,6-dehydratase: pseB (NFI81_15300).
  5-N-Acetyl-7-N-(D-alanyl)-legionaminic acid => CMP-5-N-acetyl-7-N-(D-alanyl)-legionaminic acid. 5-N-Acetyl-7-N-(D-alanyl)-legionaminic acid + CTP <=> CMP-5-N-acetyl-7-N-(D-alanyl)-legionaminic acid + Diphosphate (R12562, EC 2.7.7.-). Catalysed by 5-N-acetyl-7-N-(D-alanyl)-legionaminic acid cytidylyltransferase: NFI81_21760.
  2,4-Bis(acetamido)-2,4,6-trideoxy-beta-L-altropyranose => Pseudaminic acid. 2,4-Bis(acetamido)-2,4,6-trideoxy-beta-L-altropyranose + Phosphoenolpyruvate + H2O <=> Pseudaminic acid + Orthophosphate (R09841, EC 2.5.1.97). Catalysed by pseudaminic acid synthase: pseI (NFI81_15315).
  CDP-3,6-dideoxy-D-glucose <=> CDP-3,6-dideoxy-D-mannose (R04266, EC 5.1.3.10). Catalysed by CDP-paratose 2-epimerase: NFI81_16310, NFI81_20470.
  1,6-Anhydro-N-acetyl-beta-muramate => N-Acetylmuramic acid 6-phosphate. ATP + 1,6-Anhydro-N-acetyl-beta-muramate + H2O <=> ADP + N-Acetylmuramic acid 6-phosphate (R12755, EC 2.7.1.170). Catalysed by anhydro-N-acetylmuramic acid kinase: NFI81_20690.
  UDP-glucose => UDP-glucuronate. UDP-glucose + H2O + 2 NAD+ <=> UDP-glucuronate + 2 NADH + 2 H+ (R00286, EC 1.1.1.22). Catalysed by UDPglucose 6-dehydrogenase: NFI81_23540.
  2,4-Diacetamido-2,4,6-trideoxy-D-mannopyranose => N,N'-Diacetyllegionaminate. 2,4-Diacetamido-2,4,6-trideoxy-D-mannopyranose + Phosphoenolpyruvate + H2O <=> N,N'-Diacetyllegionaminate + Orthophosphate (R10304, EC 2.5.1.101). Catalysed by N,N'-diacetyllegionaminate synthase: NFI81_21770.
  D-Glucuronate => D-Glucuronate 1-phosphate. ATP + D-Glucuronate <=> ADP + D-Glucuronate 1-phosphate (R01476, EC 2.7.1.43). Catalysed by glucuronokinase: NFI81_15175.
  alpha-D-Galactose => alpha-D-Galactose 1-phosphate. ATP + alpha-D-Galactose <=> ADP + alpha-D-Galactose 1-phosphate (R01092, EC 2.7.1.6). Catalysed by galactokinase: NFI81_06990, galK (NFI81_24400).
  UDP-N-acetyl-alpha-D-glucosamine <=> UDP-N-acetyl-D-mannosamine (R00420, EC 5.1.3.14). Catalysed by UDP-N-acetylglucosamine 2-epimerase (non-hydrolysing): wecB (NFI81_14390).
  alpha-D-Glucose 6-phosphate <=> D-Fructose 6-phosphate (R13199, EC 5.3.1.9). Catalysed by glucose-6-phosphate isomerase: pgi (NFI81_07625).
  UDP-L-arabinose <=> UDP-L-arabinofuranose (R09009, EC 5.4.99.9). Catalysed by UDP-galactopyranose mutase: glf.
  D-Fructose => D-Fructose 6-phosphate. ATP + D-Fructose <=> ADP + D-Fructose 6-phosphate (R00760, EC 2.7.1.4). Catalysed by fructokinase: NFI81_02995, NFI81_10740.

## Modules complete in this genome
  CMP-KDO biosynthesis, ribulose-5P => CMP-KDO (M00063)
  ADP-LDmanHep biosynthesis, sedoheptulose-7P => ADP-LDmanHep (M00064)
  UDP-Glc biosynthesis, Glc => UDP-Glc (M00549)
  dTDP-L-Rha biosynthesis, Glc-1P => dTDP-L-Rha (M00793)
  GDP-L-Fuc biosynthesis, GDP-Man => GDP-L-Fuc (M01016)
  UDP-GalNAcA biosynthesis, UDP-GlcNAc => UDP-GalNAcA (M01036)
  UDP-Galf biosynthesis, UDP-Glc => UDP-Galf (M01004)
